One subsystem of Generated by homology with MetaCyc database (JunGeng/Microbiota-D3), a genome-scale metabolic model of Haemophilus parainfluenzae ATCC 33392: 5 reactions and 4 genes.

1. thiamin amidohydrolase;thiaminase II, EC 3.5.99.2
   thiamine + H2O -> 4-amino-2-methyl-5-pyrimidinemethanol + H+ + 5-(2-hydroxyethyl)-4-methylthiazole  (system)
   Genes: tenA [WP_032822370.1]

2. HMP kinase;4-amino-2-methyl-5-hydroxymethylpyrimidine kinase;hydroxymethylpyrimidine (HMP) kinase, EC 2.7.1.49
   ATP + 4-amino-2-methyl-5-pyrimidinemethanol -> ADP + 4-amino-2-methyl-5-(phosphooxymethyl)pyrimidine + H+  (system)
   Genes: thiD [WP_005694718.1] or tenA [WP_032822370.1]

3. 4-amino-2-methyl-5-phosphomethylpyrimidine kinase;HMP-P kinase;4-amino-2-methyl-5-hydroxymethylpyrimidine phosphate kinase;hydroxymethylpyrimidine phosphate (HMP-P) kinase, EC 2.7.4.7
   4-amino-2-methyl-5-(phosphooxymethyl)pyrimidine + ATP -> ADP + 4-amino-2-methyl-5-(diphosphooxymethyl)pyrimidine  (system)
   Genes: thiD [WP_005694718.1] or tenA [WP_032822370.1]

4. TMP diphosphorylase;thiamine-phosphate diphosphorylase;thiamine monophosphate pyrophosphorylase;thiamine phosphate synthase, EC 2.5.1.3
   4-amino-2-methyl-5-(diphosphooxymethyl)pyrimidine + H+ + 4-methyl-5-(2-phosphooxyethyl)thiazole -> diphosphate + thiamine phosphate  (system)
   Genes: thiE [WP_005694717.1]

5. hydroxyethylthiazole kinase, EC 2.7.1.50
   ATP + 5-(2-hydroxyethyl)-4-methylthiazole -> ADP + H+ + 4-methyl-5-(2-phosphooxyethyl)thiazole  (system)
   Genes: thiM [WP_005694720.1]

Subsystem: thiamine salvage IV (yeast)